Arginine and proline metabolism in Mycobacterium abscessus 5S 1215
Subsystem of AGORA2 Mycobacterium abscessus 5S 1215, a genome-scale metabolic model of Mycobacterium abscessus 5S 1215, version 2.01. It holds 23 reactions and 28 genes.
Reactions are grouped by the subsystem they have in other AGORA2 strains.

1. 5-deoxyadenosine nuclosidase (5DOAN)
   5-Deoxyadenosine + H2O => 5-deoxyribose + Adenine  (cytoplasm)

2. acetylglutamate kinase (ACGK), EC 2.7.2.8
   N-acetyl-L-glutamate(2-) + ATP => N-acetyl-L-gamma-glutamyl phosphate(3-) + ADP  (cytoplasm)
   Genes: 1001734.3.923_19_1.peg

3. Trans-aconitate methyltransferase (ACONMT), EC 2.1.1.144
   trans-Aconitate + S-Adenosyl-L-methionine => E-3-carboxy-2-pentenedioate 6-methyl ester + S-Adenosyl-L-homocysteine  (cytoplasm)
   Genes: HJ84_RS02590

4. acetylornithine transaminase (ACOTA), EC 2.6.1.11
   N(2)-acetyl-L-ornithine + 2-Oxoglutarate <=> 2-acetamido-5-oxopentanoate + L-glutamate  (cytoplasm)
   Genes: 1001734.3.922_7.peg

5. glutamate 5-kinase (GLU5K), EC 2.7.2.11
   ATP + L-glutamate => ADP + L-Glutamate 5-phosphate  (cytoplasm)
   Genes: 1001734.3.1413.peg

6. Glutamate-5-semialdehyde dehydrogenase, reversible (G5SDr), EC 1.2.1.41
   L-Glutamate 5-phosphate + H+ + NADPH <=> L-Glutamate 5-semialdehyde + NADP+ + phosphate  (cytoplasm)
   Genes: 1001734.3.1408.peg

7. allophanate hydrolase (ALPHNH), EC 3.5.1.54
   Allophanate + H2O + 3 H+ => 2 CO2 + 2 Ammonium  (cytoplasm)
   Genes: HJ84_RS18115 or (HJ84_RS07325 and HJ84_RS07320)

8. amidase (AMID), EC 3.5.1.4
   4-Guanidinobutanamide + H2O => 4-Guanidinobutanoate + Ammonium  (cytoplasm)
   Genes: HJ84_RS02725

9. amidase (AMID2), EC 3.5.1.4
   H2O + 2-Phenylacetamide => Ammonium + phenylacetate  (cytoplasm)
   Genes: HJ84_RS02725

10. amidase (AMID4), EC 3.5.1.4
   Acetamide + H2O => Acetate + Ammonium  (cytoplasm)
   Genes: HJ84_RS02725

11. amidase (AMID5), EC 3.5.1.4
   Acrylamide + H2O => acrylate + Ammonium  (cytoplasm)
   Genes: HJ84_RS02725

12. Arginine deiminase (ARGDA), EC 3.5.3.6
   L-arginine + H2O => L-citrulline + Ammonium  (cytoplasm)
   Genes: HJ84_RS15870

13. arginine decarboxylase (ARGDC), EC 4.1.1.19
   L-arginine + H+ => agmatinium(2+) + CO2  (cytoplasm)
   Genes: HJ84_RS19865

14. Agmantine deiminase (AGMD), EC 3.5.3.12
   agmatinium(2+) + H2O => N-Carbamoylputrescine + Ammonium  (cytoplasm)
   Genes: HJ84_RS19805 or HJ84_RS23915

15. L-Erythro-4-Hydroxyglutamate:2-Oxoglutarate Aminotransferase (EHGLAT), EC 2.6.1.1
   2-Oxoglutarate + erythro-4-hydroxy-L-glutamate(1-) => 4-hydroxy-2-oxoglutarate(2-) + L-glutamate  (cytoplasm)
   Genes: HJ84_RS00365 or HJ84_RS11185 or HJ84_RS03920 or HJ84_RS12435

16. 5-Methylthioadenosine Phosphorylase (MTAP), EC 2.4.2.28
   5-Methylthioadenosine + phosphate => 5-Methylthio-5-deoxy-D-ribose 1-phosphate + Adenine  (cytoplasm)
   Genes: HJ84_RS09310

17. 5-methylthioribose kinase (MTRK), EC 2.7.1.100
   5-Methylthio-D-ribose + ATP => 5-Methylthio-5-deoxy-D-ribose 1-phosphate + ADP + H+  (cytoplasm)
   Genes: HJ84_RS25080

18. ornithine transaminase (ORNTA), EC 2.6.1.13
   2-Oxoglutarate + Ornithine => L-Glutamate 5-semialdehyde + L-glutamate  (cytoplasm)
   Genes: HJ84_RS09895

19. L-ProlineNADP+ 5-oxidoreductase (P5CRyr), EC 1.5.1.2
   NADP+ + L-proline <=> 1-Pyrroline-5-carboxylate + 2 H+ + NADPH  (cytoplasm)
   Genes: HJ84_RS09075

20. L-ProlineNAD+ 5-Oxidoreductase (PRO1x), EC 1.5.1.2, 1.5.99.8
   NAD+ + L-proline => 1-Pyrroline-5-carboxylate + 2 H+ + NADH  (cytoplasm)
   Genes: HJ84_RS09075

21. Proline Dehydrogenase (PROD2), EC 1.5.-.-, 1.5.99.8
   FAD + L-proline => 1-Pyrroline-5-carboxylate + FADH2 + H+  (cytoplasm)
   Genes: HJ84_RS16940

22. Proline dehydrogenase (trans-4-Hydroxy-L-proline) (PROD3), EC 1.5.99.8
   trans-4-hydroxy-L-proline + FAD <=> L-1-Pyrroline-3-hydroxy-5-carboxylate + FADH2 + H+  (cytoplasm)
   Genes: HJ84_RS16940

23. urease (UREA), EC 3.5.1.5
   H2O + 2 H+ + Urea => CO2 + 2 Ammonium  (cytoplasm)
   Genes: (HJ84_RS20370 and HJ84_RS20380 and HJ84_RS20375) or (HJ84_RS20365 and HJ84_RS20355 and unknown gene and HJ84_RS20360)

Genes: 1001734.3.923_19_1.peg, HJ84_RS02590, 1001734.3.922_7.peg, HJ84_RS19805, HJ84_RS23915, HJ84_RS18115, HJ84_RS07325, HJ84_RS07320, HJ84_RS02725, HJ84_RS15870, HJ84_RS19865, HJ84_RS00365, HJ84_RS11185, HJ84_RS03920, HJ84_RS12435, 1001734.3.1408.peg, 1001734.3.1413.peg, HJ84_RS09310, HJ84_RS25080, HJ84_RS09895, HJ84_RS09075, HJ84_RS16940, HJ84_RS20370, HJ84_RS20380, HJ84_RS20375, HJ84_RS20365, HJ84_RS20355, HJ84_RS20360